Cardiolipin Biosynthesis CL(i-15:0/i-20:0/i-21:0/i-22:0) (PW502746)

Organism: Homo sapiens
Category: Metabolic

Description
Cardiolipin (CL) is an important component of the inner mitochondrial membrane where it constitutes about 20% of the total lipid composition. It is essential for the optimal function of numerous enzymes that are involved in mitochondrial energy metabolism (Wikipedia). Cardiolipin biosynthesis occurs mainly in the mitochondria, but there also exists an alternative synthesis route for CDP-diacylglycerol that takes place in the endoplasmic reticulum. This second route may supplement this pathway. All membrane-localized enzymes are coloured dark green in the image. First, dihydroxyacetone phosphate (or glycerone phosphate) from glycolysis is used by the cytosolic enzyme glycerol-3-phosphate dehydrogenase [NAD(+)] to synthesize sn-glycerol 3-phosphate. Second, the mitochondrial outer membrane enzyme glycerol-3-phosphate acyltransferase esterifies an acyl-group to the sn-1 position of sn-glycerol 3-phosphate to form 1-acyl-sn-glycerol 3-phosphate (lysophosphatidic acid or LPA). Third, the enzyme 1-acyl-sn-glycerol-3-phosphate acyltransferase converts LPA into phosphatidic acid (PA or 1,2-diacyl-sn-glycerol 3-phosphate) by esterifying an acyl-group to the sn-2 position of the glycerol backbone. PA is then transferred to the inner mitochondrial membrane to continue cardiolipin synthesis. Fourth, magnesium-dependent phosphatidate cytidylyltransferase catalyzes the conversion of PA into CDP-diacylglycerol. Fifth, CDP-diacylglycerol--glycerol-3-phosphate 3-phosphatidyltransferase synthesizes phosphatidylglycerophosphate (PGP). Sixth, phosphatidylglycerophosphatase and protein-tyrosine phosphatase dephosphorylates PGP to form phosphatidylglycerol (PG). Last, cardiolipin synthase catalyzes the synthesis of cardiolipin by transferring a phosphatidyl group from a second CDP-diacylglycerol to PG. It requires a divalent metal cation cofactor.

Proteins
Glycerol-3-phosphate dehydrogenase [NAD(+)], cytoplasmic (GPD1, P21695); 1-Acyl-sn-glycerol-3-phosphate acyltransferase epsilon (AGPAT5, Q9NUQ2); Phosphatidate cytidylyltransferase 2 (CDS2, O95674); CDP-diacylglycerol--glycerol-3-phosphate 3-phosphatidyltransferase, mitochondrial (PGS1, Q32NB8); Phosphatidylglycerophosphatase and protein-tyrosine phosphatase 1 (PTPMT1, Q8WUK0); Cardiolipin synthase (CRLS1, Q9UJA2); Glycerol-3-phosphate acyltransferase

Genes in the diagram
GPAM

Metabolites
CDP-DG(i-15:0/i-20:0); CDP-DG(i-21:0/i-22:0); Coenzyme A; Cytidine monophosphate; Cytidine triphosphate; Dihydroxyacetone phosphate; Glycerol 3-phosphate; Hydrogen Ion; Isoeicosanoyl-CoA; Isopentadecanoyl-CoA; LysoPA(i-15:0/0:0); NAD; NADH; PG(16:0/16:0); Phosphate; Pyrophosphate; Water

Reactions among these elements
1. Dihydroxyacetone phosphate + NADH => Glycerol 3-phosphate + NAD; enzyme: Glycerol-3-phosphate dehydrogenase [NAD(+)], cytoplasmic (GPD1)
2. Isopentadecanoyl-CoA + Glycerol 3-phosphate => Coenzyme A + LysoPA(i-15:0/0:0); enzyme: Glycerol-3-phosphate acyltransferase

References
PMID 16678169, PMID 21173190, PMID 22409430, PMID 16460752